flavonoid biosynthesis in Blautia producta
Subsystem of YL58 (AGStecher/OMM12-Resource), a genome-scale metabolic model of Blautia producta. It holds 6 reactions and 1 gene.

reaction | equation | compartment | EC | gene rule | PMID
4-Coumarate:CoA ligase (AMP-forming) | ATP + CoA + 4-Coumarate → PPi + H+ + AMP + 4-Coumaroyl-CoA | cytosol | 6.2.1.12 | QQQ94150_1 | -
Caffeate:CoA ligase (AMP-forming) | ATP + CoA + Caffeate → PPi + H+ + AMP + Caffeoyl-CoA | cytosol | 6.2.1.12 | QQQ94150_1 | -
Ferulate:CoA ligase (AMP-forming) | ATP + CoA + Ferulate → PPi + H+ + AMP + Feruloyl-CoA | cytosol | 6.2.1.34 | QQQ94150_1 | -
Sinapate:CoA ligase (AMP-forming) | ATP + CoA + Sinapate → PPi + H+ + AMP + Sinapoyl-CoA | cytosol | 6.2.1.12 | QQQ94150_1 | -
trans-Cinnamate:CoA ligase (AMP-forming) | ATP + CoA + (E)-Cinnamate → PPi + H+ + AMP + Cinnamoyl-CoA | cytosol | 6.2.1.12 | QQQ94150_1 | -
4-coumarate:CoA ligase (AMP-forming) | ATP + CoA + 5-Hydroxyferulate → PPi + AMP + 5-Hydroxyferuloyl-CoA | cytosol | 6.2.1.12 | QQQ94150_1 | -